Hyphomicrobium-nitrativorans (paromita98/RECONSTRUCTION-OF-GENOME-SCALE-METABOLIC-MODEL): thioredoxin pathway
Organism: Hyphomicrobium nitrativorans
3 reactions and 1 gene.

1. NADPH:oxidized-thioredoxin oxidoreductase, EC 1.8.1.9, 1.6.4.5
   H+ + NADPH + trdox => NADP + trdrd  (cytosol)
   Genes: NC_022997_1_1191901_1192830
   KEGG R02016; MetaNetX MNXR104766

2. L-cysteine,glutathione:NADP+ oxidoreductase (disulfide-forming), EC 1.8.1.9, 1.6.4.5
   NADPH + S-Glutathionyl-L-cysteine => GSH + NADP + L-Cysteine  (cytosol)
   Genes: NC_022997_1_1191901_1192830
   KEGG R00900; MetaNetX MNXR106738

3. methaneselenol:NADP+ oxidoreductase, EC 1.8.1.9, 1.6.4.5
   2 H+ + 2 NADPH + Methylselenic acid => 2 H2O + 2 NADP + Methaneselenol  (cytosol)
   Genes: NC_022997_1_1191901_1192830